# Metabolic pathways - Theobroma cacao (cacao) (part 9 of 14)
KEGG pathway tcc01100
Organism: Theobroma cacao (cacao) (Eukaryotes > Plants > Eudicots > Mallow family)
The steps and any description are KEGG's general ones. This genome's genes are matched to them by orthology.

Further reactions
- Tetradecanoyl-[acp] <=> Tetradecanoic acid. Tetradecanoyl-[acp] + H2O <=> Acyl-carrier protein + Tetradecanoic acid (R08159, EC 3.1.2.14). Catalysed by fatty acyl-ACP thioesterase B: FATB, 18595859, 18605136.
- Hexadecanoyl-[acp] <=> Hexadecanoic acid. Hexadecanoyl-[acp] + H2O <=> Acyl-carrier protein + Hexadecanoic acid (R01706, EC 3.1.2.14). Catalysed by fatty acyl-ACP thioesterase B: FATB, 18595859, 18605136.
- Hexadecanoic acid <=> Palmitoyl-CoA. Palmitoyl-CoA + H2O <=> CoA + Hexadecanoic acid (R01274, EC 3.1.2.2, 3.1.2.22). Catalysed by acyl-coenzyme A thioesterase 1/2/4: 18614145; palmitoyl-protein thioesterase: LOC18606212 (18606212), LOC18614460 (18614460).
- Palmitoyl-CoA + Retinol <=> CoA + Retinyl palmitate (R02367, EC 2.3.1.76). Catalysed by diacylglycerol O-acyltransferase 1: TAG1.
- Retinol <=> Retinal. Retinol + NAD+ <=> Retinal + NADH + H+ (R02124, EC 1.1.1.1). Catalysed by alcohol dehydrogenase: 18599349, 18605954; S-(hydroxymethyl)glutathione dehydrogenase / alcohol dehydrogenase: 18591658, 18592120, 18599592, 18599593, HOT5 (18613034).
- Links beta-Carotene and Zeaxanthin. beta-Carotene + 4 Reduced ferredoxin + 2 H+ + 2 Oxygen <=> Zeaxanthin + 4 Oxidized ferredoxin + 2 H2O (R09747, EC 1.14.15.24). Catalysed by beta-carotene 3-hydroxylase: 18605629, 18606579.
- Links Retinol and Retinyl ester. Acyl-CoA + Retinol <=> CoA + Retinyl ester (R02366, EC 2.3.1.76). Catalysed by diacylglycerol O-acyltransferase 1: TAG1.
- 11-cis-Retinol <=> 11-cis-Retinyl palmitate. Palmitoyl-CoA + 11-cis-Retinol <=> CoA + 11-cis-Retinyl palmitate (R08381, EC 2.3.1.76). Catalysed by diacylglycerol O-acyltransferase 1: TAG1.
- Retinol <=> Retinal. Retinol + NADP+ <=> Retinal + NADPH + H+ (R08379, EC 1.1.1.300). Catalysed by dehydrogenase/reductase SDR family member 4: 18597252, 18597253; retinol dehydrogenase 12: 18597799.
- Hexadecanoic acid <=> 16-Hydroxypalmitate. Hexadecanoic acid + [Reduced NADPH---hemoprotein reductase] + Oxygen <=> 16-Hydroxypalmitate + [Oxidized NADPH---hemoprotein reductase] + H2O (R09451, EC 1.14.14.80, 1.14.-.-). Catalysed by fatty acid omega-hydroxylase: CYP86A7 (18606545), 18614125; long-chain fatty acid omega-monooxygenase: CYP704B1 (18610369).
- CoA <=> Acyl-carrier protein. CoA + Apo-[acyl-carrier protein] <=> Adenosine 3',5'-bisphosphate + Acyl-carrier protein (R01625, EC 2.7.8.-). Catalysed by 4'-phosphopantetheinyl transferase: 18598258, 18604510.
- Pantetheine 4'-phosphate <=> Dephospho-CoA. Dephospho-CoA + H2O <=> Pantetheine 4'-phosphate + AMP (R03036, EC 3.6.1.9). Catalysed by ectonucleotide pyrophosphatase/phosphodiesterase family member 1/3: LOC18588408 (18588408).
- Hexadecanoyl-[acp] <=> Hexadecenoyl-[acyl-carrier protein]. Hexadecanoyl-[acp] + 2 Reduced ferredoxin + Oxygen + 2 H+ <=> Hexadecenoyl-[acyl-carrier protein] + 2 Oxidized ferredoxin + 2 H2O (R08161, EC 1.14.19.2). Catalysed by acyl-[acyl-carrier protein] desaturase: SAD7 (18592535), SAD2 (18598496), SAD5 (18601170), SAD1 (18602344), SAD4 (18602345), SAD3 (18602347).
- Hexadecenoyl-[acyl-carrier protein] <=> (9Z)-Hexadecenoic acid. Hexadecenoyl-[acyl-carrier protein] + H2O <=> Acyl-carrier protein + (9Z)-Hexadecenoic acid (R08162, EC 3.1.2.14). Catalysed by fatty acyl-ACP thioesterase A: FATA.
- Acetyl-CoA <=> Malonyl-CoA. Malonyl-CoA <=> Acetyl-CoA + CO2 (R00233, EC 4.1.1.9). Catalysed by malonyl-CoA decarboxylase: 18597215.
- Malonyl-CoA <=> Very-long-chain 3-oxoacyl-CoA. Very-long-chain acyl-CoA + Malonyl-CoA <=> Very-long-chain 3-oxoacyl-CoA + CO2 + CoA (R10825, EC 2.3.1.199). Catalysed by 3-ketoacyl-CoA synthase: 18586234, 18586263, 18586264, KCS10 (18588179), 18588689, 18588970, 18590770, KCS4 (18591390), 18603097, 18603098, 18603100, 18603101, 18605440, 18607775, 18609267, KCS1 (18613906).
- Acetoacetyl-CoA <=> (S)-3-Hydroxybutanoyl-CoA. (S)-3-Hydroxybutanoyl-CoA + NADP+ <=> Acetoacetyl-CoA + NADPH + H+ (R01976, EC 1.1.1.157). Catalysed by 3-hydroxybutyryl-CoA dehydrogenase: 18594035.
- beta-Sitosterol <=> Stigmasterol. beta-Sitosterol + NADPH + H+ + Oxygen <=> Stigmasterol + NADP+ + 2 H2O (R07489, EC 1.14.19.41). Catalysed by sterol 22-desaturase: 18596516.
- Episterol <=> 5,7,24(28)-Ergostatrienol. Episterol + 2 Ferrocytochrome b5 + Oxygen + 2 H+ <=> 5,7,24(28)-Ergostatrienol + 2 Ferricytochrome b5 + 2 H2O (R07505). Catalysed by Delta7-sterol 5-desaturase: 18602021.
- 24-Methylenecholesterol <=> 24-epi-Campesterol. 24-Methylenecholesterol + NADPH + H+ <=> 24-epi-Campesterol + NADP+ (R11096, EC 1.3.1.-). Catalysed by Delta24-sterol reductase: DWF1.
- 24-epi-Campesterol <=> Brassicasterol. 24-epi-Campesterol + NADPH + H+ + Oxygen <=> Brassicasterol + NADP+ + 2 H2O (R11097, EC 1.14.19.41). Catalysed by sterol 22-desaturase: 18596516.
- Carnosine <=> beta-Alanyl-N(pi)-methyl-L-histidine. S-Adenosyl-L-methionine + Carnosine <=> S-Adenosyl-L-homocysteine + beta-Alanyl-N(pi)-methyl-L-histidine (R02144, EC 2.1.1.22). Catalysed by carnosine N-methyltransferase: 18612248.
- Methylmalonate <=> (R)-Methylmalonyl-CoA. Methylmalonate + CoA + ATP <=> (R)-Methylmalonyl-CoA + AMP + Diphosphate (R03383, EC 6.2.1.-). Catalysed by malonyl-CoA/methylmalonyl-CoA synthetase: AAE13 (18595956).
- Propanoyl-CoA <=> 2-Methylacetoacetyl-CoA. Propanoyl-CoA + Acetyl-CoA <=> CoA + 2-Methylacetoacetyl-CoA (R00927, EC 2.3.1.16). Catalysed by acetyl-CoA acyltransferase 1: PKT4, KAT5.
- Propanoyl-CoA <=> Enzyme N6-(S-propyldihydrolipoyl)lysine. Propanoyl-CoA + Enzyme N6-(dihydrolipoyl)lysine <=> CoA + Enzyme N6-(S-propyldihydrolipoyl)lysine (R10998, EC 2.3.1.168). Catalysed by 2-oxoisovalerate dehydrogenase E2 component (dihydrolipoyl transacylase): BCE2.
- L-Glutamate <=> L-Glutamine. L-Glutamine + H2O <=> L-Glutamate + Ammonia (R00256, EC 6.3.5.5). Catalysed by carbamoyl-phosphate synthase large subunit: CARB; carbamoyl-phosphate synthase small subunit: CARA.
- 2-Oxoglutaramate <=> 2-Oxoglutarate. 2-Oxoglutaramate + H2O <=> 2-Oxoglutarate + Ammonia (R00269, EC 3.5.1.3). Catalysed by omega-amidase: 18588125, 18596203.
- 2-Oxoglutarate <=> L-Glutamate. 2 L-Glutamate + NAD+ <=> L-Glutamine + 2-Oxoglutarate + NADH + H+ (R00093, EC 1.4.1.14). Catalysed by glutamate synthase (NADH): GLT1 (18605743).
- L-Glutamate <=> (S)-1-Pyrroline-5-carboxylate. (S)-1-Pyrroline-5-carboxylate + NAD+ + 2 H2O <=> L-Glutamate + NADH + H+ (R00707, EC 1.2.1.88). Catalysed by 1-pyrroline-5-carboxylate dehydrogenase: ALDH12A1.
- 2-Oxoglutarate <=> L-Glutamate. L-Glutamate + NAD+ + H2O <=> 2-Oxoglutarate + Ammonia + NADH + H+ (R00243, EC 1.4.1.3). Catalysed by glutamate dehydrogenase (NAD(P)+): GDH1, 18605252.
- Glyoxylate <=> Glycolate. Glycolate + NADP+ <=> Glyoxylate + NADPH + H+ (R00465, EC 1.1.1.79). Catalysed by glyoxylate/hydroxypyruvate reductase: 18595944, 18606414, 18614255, 18614256, 18614257; glyoxylate/succinic semialdehyde reductase: GLYR2, 18612560.
- (4R)-4-Hydroxy-2-oxoglutarate <=> L-erythro-4-Hydroxyglutamate. L-erythro-4-Hydroxyglutamate + 2-Oxoglutarate <=> (4R)-4-Hydroxy-2-oxoglutarate + L-Glutamate (R05052, EC 2.6.1.1). Catalysed by aspartate aminotransferase, chloroplastic: ASP5; aspartate aminotransferase, cytoplasmic: ASP3, 18587937, 18588579; aspartate aminotransferase, mitochondrial: ASP1.
- L-erythro-4-Hydroxyglutamate <=> L-1-Pyrroline-3-hydroxy-5-carboxylate. L-1-Pyrroline-3-hydroxy-5-carboxylate + NAD+ + 2 H2O <=> L-erythro-4-Hydroxyglutamate + NADH + H+ (R04444, EC 1.2.1.88). Catalysed by 1-pyrroline-5-carboxylate dehydrogenase: ALDH12A1.
- L-erythro-4-Hydroxyglutamate <=> L-1-Pyrroline-3-hydroxy-5-carboxylate. L-1-Pyrroline-3-hydroxy-5-carboxylate + NADP+ + 2 H2O <=> L-erythro-4-Hydroxyglutamate + NADPH + H+ (R04445, EC 1.2.1.88). Catalysed by 1-pyrroline-5-carboxylate dehydrogenase: ALDH12A1.
- L-erythro-4-Hydroxyglutamate <=> L-4-Hydroxyglutamate semialdehyde. L-erythro-4-Hydroxyglutamate + NADH + H+ <=> L-4-Hydroxyglutamate semialdehyde + NAD+ + H2O (R05051, EC 1.2.1.88). Catalysed by 1-pyrroline-5-carboxylate dehydrogenase: ALDH12A1.
- L-Serine + Glyoxylate <=> Glycine + Hydroxypyruvate. L-Serine + Pyruvate <=> Hydroxypyruvate + L-Alanine (R00585, EC 2.6.1.51). Catalysed by alanine-glyoxylate transaminase / serine-glyoxylate transaminase / serine-pyruvate transaminase: AGT.
- Pyridoxine <=> Pyridoxine phosphate. ATP + Pyridoxine <=> ADP + Pyridoxine phosphate (R01909, EC 2.7.1.35). Catalysed by pyridoxine kinase: SOS4 (18601927).
- Pyridoxine <=> Pyridoxine phosphate. Pyridoxine + Orthophosphate <=> Pyridoxine phosphate + H2O (R01911, EC 3.1.3.74). Catalysed by pyridoxal phosphate phosphatase PHOSPHO2: 18588430, 18596109, 18596110, 18596127.
- Glycine <=> L-Threonine. L-Threonine <=> Glycine + Acetaldehyde (R00751, EC 4.1.2.48). Catalysed by threonine aldolase: 18600075.
- Hydrogen cyanide + L-Cysteine <=> 3-Cyano-L-alanine. L-Cysteine + Hydrogen cyanide <=> Hydrogen sulfide + 3-Cyano-L-alanine (R03524, EC 4.4.1.9). Catalysed by L-3-cyanoalanine synthase/ cysteine synthase: CYSC1.
- 3-Cyano-L-alanine <=> L-Aspartate. 3-Cyano-L-alanine + 2 H2O <=> L-Aspartate + Ammonia (R00486, EC 3.5.5.4). Catalysed by beta-cyano-L-alanine hydratase/nitrilase: NIT4 (18590263), 18598346.
- Acetate <=> Acetyl adenylate. ATP + Acetate <=> Diphosphate + Acetyl adenylate (R00316, EC 6.2.1.1). Catalysed by acetyl-CoA synthetase: ACS; acetate/butyrate---CoA ligase: AAE7.
- Acetyl adenylate <=> Acetyl-CoA. Acetyl adenylate + CoA <=> AMP + Acetyl-CoA (R00236, EC 6.2.1.1). Catalysed by acetyl-CoA synthetase: ACS; acetate/butyrate---CoA ligase: AAE7.
- Acetaldehyde <=> Acetate. Acetaldehyde + NAD+ + H2O <=> Acetate + NADH + H+ (R00710, EC 1.2.1.3). Catalysed by aldehyde dehydrogenase (NAD+): 18589829, ALDH3H1, 18600736, ALDH22A1, ALDH2B4, 18609398, ALDH3F1, 18611954; aldehyde dehydrogenase family 7 member A1: ALDH7B4.
- (R)-Lactate <=> Methylglyoxal. (R)-Lactate <=> Methylglyoxal + H2O (R09796, EC 4.2.1.130). Catalysed by D-lactate dehydratase: DJ1D (18601214), 18613247.
- Pyruvate <=> (R)-Lactate. (R)-Lactate + 2 Ferricytochrome c <=> Pyruvate + 2 Ferrocytochrome c + 2 H+ (R00197, EC 1.1.2.4). Catalysed by D-lactate dehydrogenase (cytochrome): 18599226.
- Acetyl phosphate <=> Acetate. Acetyl phosphate + H2O <=> Acetate + Orthophosphate (R00317, EC 3.6.1.7). Catalysed by acylphosphatase: 18598015.
- Pyruvate <=> Acetyl-CoA. Pyruvate + CoA + NAD+ <=> Acetyl-CoA + CO2 + NADH + H+ (R00209, EC 1.2.1.104). Catalysed by pyruvate dehydrogenase E1 component subunit alpha: 18609342, 18613891; pyruvate dehydrogenase E1 component subunit beta: 18596485, MAB1 (18605171), 18608889; dihydrolipoyl dehydrogenase: LPD1, 18603721; pyruvate dehydrogenase E2 component (dihydrolipoyllysine-residue acetyltransferase): LTA3 (18586597), EMB3003 (18592930), 18596173, LTA2 (18610503).
- Pyruvate <=> (S)-Lactate. (S)-Lactate + NAD+ <=> Pyruvate + NADH + H+ (R00703, EC 1.1.1.27). Catalysed by L-lactate dehydrogenase: 18606285.
- Pyruvate <=> L-Cysteine. L-Cysteine + H2O <=> Hydrogen sulfide + Pyruvate + Ammonia (R00782, EC 4.4.1.13, 4.4.1.28). Catalysed by cysteine-S-conjugate beta-lyase: CBL; L-cysteine desulfhydrase: 18600637, LCD (18613807).
- L-Cystine <=> Thiocysteine. L-Cystine + H2O <=> Pyruvate + Ammonia + Thiocysteine (R02408, EC 4.4.1.13). Catalysed by cysteine-S-conjugate beta-lyase: CBL.
- L-Cysteate <=> 3-Sulfopyruvate. L-Cysteate + 2-Oxoglutarate <=> 3-Sulfopyruvate + L-Glutamate (R02433, EC 2.6.1.1). Catalysed by aspartate aminotransferase, chloroplastic: ASP5; aspartate aminotransferase, cytoplasmic: ASP3, 18587937, 18588579; aspartate aminotransferase, mitochondrial: ASP1.
- Pyruvate <=> Mercaptopyruvate. Mercaptopyruvate + Thioredoxin <=> Hydrogen sulfide + Pyruvate + Thioredoxin disulfide (R03105, EC 2.8.1.2). Catalysed by thiosulfate/3-mercaptopyruvate sulfurtransferase: 18594871.
- D-Cysteine <=> Pyruvate. D-Cysteine + H2O <=> Hydrogen sulfide + Ammonia + Pyruvate (R01874, EC 4.4.1.15). Catalysed by D-cysteine desulfhydrase: D-CDES (18604491), 18609626.
- 3-Sulfinylpyruvate <=> 3-Sulfino-L-alanine. 3-Sulfino-L-alanine + 2-Oxoglutarate <=> 3-Sulfinylpyruvate + L-Glutamate (R02619, EC 2.6.1.1). Catalysed by aspartate aminotransferase, chloroplastic: ASP5; aspartate aminotransferase, cytoplasmic: ASP3, 18587937, 18588579; aspartate aminotransferase, mitochondrial: ASP1.
- L-Cysteine + [Enzyme]-cysteine <=> [Enzyme]-S-sulfanylcysteine. [Enzyme]-cysteine + L-Cysteine <=> [Enzyme]-S-sulfanylcysteine + L-Alanine (R07460, EC 2.8.1.7). Catalysed by cysteine desulfurase: NFS1 (18611361).
- 3-Sulfino-L-alanine <=> Hypotaurine. 3-Sulfino-L-alanine <=> Hypotaurine + CO2 (R02466, EC 4.1.1.15). Catalysed by glutamate decarboxylase: 18604490, GAD4.
- Taurine <=> L-Cysteate. L-Cysteate <=> Taurine + CO2 (R01682, EC 4.1.1.15). Catalysed by glutamate decarboxylase: 18604490, GAD4.
- Hypotaurine <=> Taurine. Hypotaurine + NADPH + H+ + Oxygen <=> Taurine + NADP+ + H2O (R12959, EC 1.8.1.-). Catalysed by dimethylaniline monooxygenase (N-oxide forming) / hypotaurine monooxygenase: 18507214, 18507216, 18588180, FMO1 (18588231), 18588886, 18607414.
- Mercaptopyruvate <=> L-Cysteine. L-Cysteine + 2-Oxoglutarate <=> Mercaptopyruvate + Glutamate (R00896, EC 2.6.1.1). Catalysed by aspartate aminotransferase, chloroplastic: ASP5; aspartate aminotransferase, cytoplasmic: ASP3, 18587937, 18588579; aspartate aminotransferase, mitochondrial: ASP1.
- Phosphoenolpyruvate <=> Pyruvate. Nucleoside triphosphate + Pyruvate <=> NDP + Phosphoenolpyruvate (R02320, EC 2.7.1.40). Catalysed by pyruvate kinase: LOC18586612, LOC18589131, LOC18598132, LOC18598784, LOC18599910, PKP-ALPHA, LOC18605678, LOC18605731, PKP3, LOC18608124, LOC18608419, LOC18613252.
- Oxaloacetate <=> L-Aspartate. L-Aspartate + H2O + Oxygen <=> Oxaloacetate + Ammonia + Hydrogen peroxide (R00357, EC 1.4.3.16). Catalysed by L-aspartate oxidase: AO.
- Glyoxylate <=> Glycolate. Glycolate + NAD+ <=> Glyoxylate + NADH + H+ (R00717, EC 1.1.1.29). Catalysed by glycerate dehydrogenase: HPR.
- 2-Oxoglutarate <=> Succinyl-CoA. 2-Oxoglutarate + CoA + NAD+ <=> Succinyl-CoA + CO2 + NADH + H+ (R08549, EC 1.2.1.105). Catalysed by 2-oxoglutarate dehydrogenase E1 component: 18586143, 18586144; dihydrolipoyl dehydrogenase: LPD1, 18603721; 2-oxoglutarate dehydrogenase E2 component (dihydrolipoamide succinyltransferase): 18593470, 18597180.
- trans,trans-Farnesyl diphosphate <=> delta-Cadinene. trans,trans-Farnesyl diphosphate <=> delta-Cadinene + Diphosphate (R02311, EC 4.2.3.13). Catalysed by (+)-delta-cadinene synthase: 18593708, 18593709.
- trans,trans-Farnesyl diphosphate <=> Squalene. 2 trans,trans-Farnesyl diphosphate + NADPH + H+ <=> Squalene + 2 Diphosphate + NADP+ (R06223, EC 2.5.1.21). Catalysed by farnesyl-diphosphate farnesyltransferase: 18607702.
- trans,trans-Farnesyl diphosphate <=> Nerolidol. trans,trans-Farnesyl diphosphate + H2O <=> Nerolidol + Diphosphate (R08374, EC 4.2.3.48). Catalysed by (3S,6E)-nerolidol synthase: 108662607, 18597023, 18597024.
- Lanosterol <=> 4,4-Dimethyl-5alpha-cholesta-8,14,24-trien-3beta-ol. Lanosterol + 6 Reduced ferredoxin + 6 H+ + 3 Oxygen <=> 4,4-Dimethyl-5alpha-cholesta-8,14,24-trien-3beta-ol + Formate + 6 Oxidized ferredoxin + 4 H2O (R12323, EC 1.14.15.36). Catalysed by sterol 14alpha-demethylase: CYP51G1.
- Zymosterol <=> 5alpha-Cholesta-7,24-dien-3beta-ol (R04804, EC 5.3.3.5). Catalysed by cholestenol Delta-isomerase: HYD1.
- Desmosterol <=> Cholesterol. Cholesterol + NADP+ <=> Desmosterol + H+ + NADPH (R01457, EC 1.3.1.72). Catalysed by Delta24-sterol reductase: DWF1.
- 7-Dehydrodesmosterol <=> 7-Dehydrocholesterol. 7-Dehydrodesmosterol + NADPH + H+ <=> 7-Dehydrocholesterol + NADP+ (R07507, EC 1.3.1.72). Catalysed by Delta24-sterol reductase: DWF1.
- Lathosterol <=> 5alpha-Cholesta-7,24-dien-3beta-ol. Lathosterol + NADP+ <=> 5alpha-Cholesta-7,24-dien-3beta-ol + NADPH + H+ (R05703, EC 1.3.1.72). Catalysed by Delta24-sterol reductase: DWF1.
- 2-Methylpropanoyl-CoA <=> 2-Methylprop-2-enoyl-CoA. 2-Methylpropanoyl-CoA + Acceptor <=> 2-Methylprop-2-enoyl-CoA + Reduced acceptor (R02661, EC 1.3.8.7). Catalysed by acyl-CoA dehydrogenase: IBR3.
- 2-Methylprop-2-enoyl-CoA <=> (S)-3-Hydroxyisobutyryl-CoA. 2-Methylprop-2-enoyl-CoA + H2O <=> (S)-3-Hydroxyisobutyryl-CoA (R04224, EC 4.2.1.17). Catalysed by enoyl-CoA hydratase: ECHIA.
- (S)-3-Hydroxyisobutyryl-CoA <=> (S)-3-Hydroxyisobutyrate. (S)-3-Hydroxyisobutyryl-CoA + H2O <=> CoA + (S)-3-Hydroxyisobutyrate (R05064, EC 3.1.2.4). Catalysed by 3-hydroxyisobutyryl-CoA hydrolase: 18587706, 18588641, 18601304, 18606241, 18608468, 18612263, 18614399.
- (S)-3-Hydroxyisobutyrate <=> (S)-Methylmalonate semialdehyde. (S)-3-Hydroxyisobutyrate + NAD+ <=> (S)-Methylmalonate semialdehyde + NADH + H+ (R05066, EC 1.1.1.31). Catalysed by 3-hydroxyisobutyrate dehydrogenase: LOC108660984 (108660984), LOC18588511 (18588511), LOC18607803 (18607803); 3-hydroxyisobutyrate/3-hydroxypropionate dehydrogenase: 18595071.
- (S)-Methylmalonate semialdehyde <=> Propanoyl-CoA. (S)-Methylmalonate semialdehyde + CoA + NAD+ <=> Propanoyl-CoA + CO2 + NADH + H+ (R00935, EC 1.2.1.27). Catalysed by malonate-semialdehyde dehydrogenase (acetylating) / methylmalonate-semialdehyde dehydrogenase: 18608183, ALDH6B2, 18611437.
- (S)-Methylmalonate semialdehyde <=> Methylmalonate. (S)-Methylmalonate semialdehyde + NAD+ + H2O <=> Methylmalonate + NADH + H+ (R03869, EC 1.2.1.3). Catalysed by aldehyde dehydrogenase (NAD+): 18589829, ALDH3H1, 18600736, ALDH22A1, ALDH2B4, 18609398, ALDH3F1, 18611954; aldehyde dehydrogenase family 7 member A1: ALDH7B4.
- 2-Methylpropanoyl-CoA <=> [Dihydrolipoyllysine-residue (2-methylpropanoyl)transferase] S-(2-methylpropanoyl)dihydrolipoyllysine. 2-Methylpropanoyl-CoA + Enzyme N6-(dihydrolipoyl)lysine <=> CoA + [Dihydrolipoyllysine-residue (2-methylpropanoyl)transferase] S-(2-methylpropanoyl)dihydrolipoyllysine (R02662, EC 2.3.1.168). Catalysed by 2-oxoisovalerate dehydrogenase E2 component (dihydrolipoyl transacylase): BCE2.
- (9Z,12Z,15Z)-Octadecatrienoic acid <=> Phosphatidylcholine. Phosphatidylcholine + H2O <=> 1-Acyl-sn-glycero-3-phosphocholine + (9Z,12Z,15Z)-Octadecatrienoic acid (R07859, EC 3.1.1.4). Catalysed by secretory phospholipase A2: PLA2-ALPHA (18589439); TAG lipase / steryl ester hydrolase / phospholipase A2 / LPA acyltransferase: 18598820.
- Phosphatidylcholine <=> Phosphatidate. Phosphatidylcholine + H2O <=> Phosphatidate + Choline (R01310, EC 3.1.4.4). Catalysed by phospholipase D1/2: 18587797, 18587798, 18588766, 18591630, PLDALPHA2 (18595246), PLDEPSILON (18596120), 18600515, PLDP1 (18603558), 18606428, 18607832, PLDDELTA (18610699), 18614242; phospholipase D3/4: LOC18587705 (18587705).
- (9Z,12Z,15Z)-Octadecatrienoic acid <=> Phosphatidylcholine. Phosphatidylcholine + H2O <=> 2-Acyl-sn-glycero-3-phosphocholine + (9Z,12Z,15Z)-Octadecatrienoic acid (R07860, EC 3.1.1.32). Catalysed by phospholipase A1: 18614477, LOC18614479 (18614479); phospholipase A1: LOC18596419 (18596419), LCAT3 (18599259).
- Phenylpyruvate <=> 2-Hydroxyphenylacetate. Phenylpyruvate + Oxygen <=> 2-Hydroxyphenylacetate + CO2 (R01372, EC 1.13.11.27). Catalysed by 4-hydroxyphenylpyruvate dioxygenase: 18612224.
- Phenylpyruvate <=> 2-Hydroxy-3-phenylpropenoate (R01378, EC 5.3.2.1). Catalysed by phenylpyruvate tautomerase: 18589402, 18597450, 18597451.
- 2-Phenylacetamide <=> Phenylacetic acid. 2-Phenylacetamide + H2O <=> Phenylacetic acid + Ammonia (R02540, EC 3.5.1.4). Catalysed by amidase: 108660783, 108660994, 18599793, 18600400, 18600401, 18607599.
- 3-Fumarylpyruvate <=> Fumarate + Pyruvate. 3-Fumarylpyruvate + H2O <=> Fumarate + Pyruvate (R01085, EC 3.7.1.5). Catalysed by acylpyruvate hydrolase: 18603537.
- L-Phenylalanine <=> Phenethylamine. L-Phenylalanine <=> Phenethylamine + CO2 (R00699, EC 4.1.1.28). Catalysed by aromatic-L-amino-acid/L-tryptophan decarboxylase: 18599967, 18599968, 18607061, 18607063, 18608593, AAS.
- L-Tyrosine + 3,4-Dihydroxy-L-phenylalanine <=> Dopaquinone. 3,4-Dihydroxy-L-phenylalanine + L-Tyrosine + Oxygen <=> Dopaquinone + 3,4-Dihydroxy-L-phenylalanine + H2O (R02078, EC 1.10.3.1). Catalysed by polyphenol oxidase: 18596894, 18596895, 18596896, 18596897, 18596899, 18607763.
- 3-(4-Hydroxyphenyl)pyruvate <=> 2-Hydroxy-3-(4-hydroxyphenyl)propenoate (R03342, EC 5.3.2.1). Catalysed by phenylpyruvate tautomerase: 18589402, 18597450, 18597451.
- L-Phenylalanine <=> N-Hydroxy-L-phenylalanine. L-Phenylalanine + Oxygen + [Reduced NADPH---hemoprotein reductase] <=> N-Hydroxy-L-phenylalanine + [Oxidized NADPH---hemoprotein reductase] + H2O (R09579, EC 1.14.14.40). Catalysed by phenylalanine N-monooxygenase: 108663677, CYP79A4P (18507087), 18587457, 18587459, 18587467.
- N-Hydroxy-L-phenylalanine <=> N,N-Dihydroxy-L-phenylalanine. N-Hydroxy-L-phenylalanine + Oxygen + [Reduced NADPH---hemoprotein reductase] <=> N,N-Dihydroxy-L-phenylalanine + [Oxidized NADPH---hemoprotein reductase] + H2O (R09580, EC 1.14.14.40). Catalysed by phenylalanine N-monooxygenase: 108663677, CYP79A4P, 18587457, 18587459, 18587467.
- N,N-Dihydroxy-L-phenylalanine <=> (E)-Phenylacetaldoxime. N,N-Dihydroxy-L-phenylalanine <=> (E)-Phenylacetaldoxime + CO2 + H2O (R09581, EC 1.14.14.40). Catalysed by phenylalanine N-monooxygenase: 108663677, CYP79A4P, 18587457, 18587459, 18587467.
- Mandelonitrile <=> Hydrogen cyanide. Mandelonitrile <=> Hydrogen cyanide + Benzaldehyde (R01767, EC 4.1.2.10). Catalysed by (R)-mandelonitrile lyase: 18595196.
- Mandelonitrile <=> Prunasin. Prunasin + H2O <=> Mandelonitrile + D-Glucose (R02558, EC 3.2.1.21). Catalysed by beta-glucosidase: LOC18589678 (18589678), LOC18589723 (18589723), BGLU41 (18593729), LOC18598500 (18598500), LOC18599263 (18599263), LOC18605069 (18605069), LOC18610277 (18610277), BGLU40 (18610279), LOC18613553 (18613553), LOC18613554 (18613554); beta-glucosidase: 108662268, 18586899, 18590154, 18590155, 18590539, 18590540, 18599843; beta-glucosidase: 18593867, 18597114, 18597115, 18597116, 18601929, 18601935, 18604248, 18611915.
- Prunasin <=> Amygdalin. Prunasin + D-Glucose <=> Amygdalin + H2O (R02985, EC 3.2.1.21). Catalysed by beta-glucosidase: LOC18589678, LOC18589723, BGLU41, LOC18598500, LOC18599263, LOC18605069, LOC18610277, BGLU40, LOC18613553, LOC18613554; beta-glucosidase: 108662268, 18586899, 18590154, 18590155, 18590539, 18590540, 18599843; beta-glucosidase: 18593867, 18597114, 18597115, 18597116, 18601929, 18601935, 18604248, 18611915.
- Caffeate <=> Caffeoyl-CoA. ATP + Caffeate + CoA <=> AMP + Diphosphate + Caffeoyl-CoA (R01943, EC 6.2.1.12). Catalysed by 4-coumarate--CoA ligase: 18589246, 18590950, 18596332, 18598026, 18599509, 18600949, 18605066, 18606860, ACOS5.
- Caffeoyl-CoA <=> Eriodictyol chalcone. Caffeoyl-CoA + 3 Malonyl-CoA <=> Eriodictyol chalcone + 4 CoA + 3 CO2 (R07988, EC 2.3.1.74). Catalysed by chalcone synthase: 18592508, 18598875, TT4, 18602780.
- Eriodictyol <=> Taxifolin. Eriodictyol + 2-Oxoglutarate + Oxygen <=> Taxifolin + Succinate + CO2 (R03640, EC 1.14.11.9). Catalysed by naringenin 3-dioxygenase: F3H.
- Taxifolin <=> Quercetin. Taxifolin + 2-Oxoglutarate + Oxygen <=> Quercetin + Succinate + CO2 + H2O (R02160, EC 1.14.20.6). Catalysed by flavonol synthase: 18592290, 18592292, FLS1 (18599277).
- Quercetin <=> Isoquercitrin. Isoquercitrin + H2O <=> Quercetin + beta-D-Glucose (R13065, EC 3.2.1.21). Catalysed by beta-glucosidase: 108662268, 18586899, 18590154, 18590155, 18590539, 18590540, 18599843; beta-glucosidase: 18593867, 18597114, 18597115, 18597116, 18601929, 18601935, 18604248, 18611915.
- Taxifolin <=> Dihydrokaempferol. Dihydrokaempferol + [Reduced NADPH---hemoprotein reductase] + Oxygen <=> Taxifolin + [Oxidized NADPH---hemoprotein reductase] + H2O (R03124, EC 1.14.14.82). Catalysed by flavonoid 3'-monooxygenase: TT7 (18604820).
- Dihydrokaempferol <=> cis-3,4-Leucopelargonidin. cis-3,4-Leucopelargonidin + 2-Oxoglutarate + Oxygen <=> Dihydrokaempferol + Succinate + CO2 + H2O (R06540, EC 1.14.20.4). Catalysed by anthocyanidin synthase: LDOX.
- Caffeate <=> Ferulate. S-Adenosyl-L-methionine + Caffeate <=> S-Adenosyl-L-homocysteine + Ferulate (R03366, EC 2.1.1.68). Catalysed by caffeic acid 3-O-methyltransferase / acetylserotonin O-methyltransferase / flavone 3'-O-methyltransferase: 108661886, 108663133, 18507240, 18587033, 18589881, 18589884, 18592353, 18599823, 18599828, 18601594, OMT1, 18605934.
- Ferulate <=> Feruloyl-CoA. ATP + Ferulate + CoA <=> AMP + Diphosphate + Feruloyl-CoA (R02194, EC 6.2.1.12). Catalysed by 4-coumarate--CoA ligase: 18589246, 18590950, 18596332, 18598026, 18599509, 18600949, 18605066, 18606860, ACOS5.
- 5-Hydroxyferuloyl-CoA <=> 5-Hydroxyconiferaldehyde. 5-Hydroxyferuloyl-CoA + NADPH + H+ <=> 5-Hydroxyconiferaldehyde + CoA + NADP+ (R06569, EC 1.2.1.44). Catalysed by cinnamoyl-CoA reductase: 18589867, 18595421, 18599552, 18599556.
- 5-Hydroxyferuloyl-CoA <=> Sinapoyl-CoA. 5-Hydroxyferuloyl-CoA + S-Adenosyl-L-methionine <=> Sinapoyl-CoA + S-Adenosyl-L-homocysteine (R06578, EC 2.1.1.104). Catalysed by caffeoyl-CoA O-methyltransferase: 18588443, 18602545, 18607959, 18609021, CCOAMT, 18611157.
- Sinapoyl-CoA <=> Sinapoyl aldehyde. Sinapoyl aldehyde + CoA + NADP+ <=> Sinapoyl-CoA + NADPH + H+ (R02220, EC 1.2.1.44). Catalysed by cinnamoyl-CoA reductase: 18589867, 18595421, 18599552, 18599556.
- Ferulate <=> 5-Hydroxyferulic acid. Ferulate + NADPH + H+ + Oxygen <=> 5-Hydroxyferulic acid + NADP+ + H2O (R07440, EC 1.14.13.-). Catalysed by ferulate-5-hydroxylase: 18607698.
- 5-Hydroxyferulic acid <=> Sinapate. S-Adenosyl-L-methionine + 5-Hydroxyferulic acid <=> S-Adenosyl-L-homocysteine + Sinapate (R02379, EC 2.1.1.68). Catalysed by caffeic acid 3-O-methyltransferase / acetylserotonin O-methyltransferase / flavone 3'-O-methyltransferase: 108661886, 108663133, 18507240, 18587033, 18589881, 18589884, 18592353, 18599823, 18599828, 18601594, OMT1, 18605934.
- Sinapate <=> Sinapoyl-CoA. ATP + Sinapate + CoA <=> AMP + Diphosphate + Sinapoyl-CoA (R02221, EC 6.2.1.12). Catalysed by 4-coumarate--CoA ligase: 18589246, 18590950, 18596332, 18598026, 18599509, 18600949, 18605066, 18606860, ACOS5.
- 5-Hydroxyferulic acid <=> 5-Hydroxyferuloyl-CoA. 5-Hydroxyferulic acid + CoA + ATP <=> 5-Hydroxyferuloyl-CoA + AMP + Diphosphate (R06583, EC 6.2.1.12). Catalysed by 4-coumarate--CoA ligase: 18589246, 18590950, 18596332, 18598026, 18599509, 18600949, 18605066, 18606860, ACOS5.
